One subsystem of Path2Models BMID000000141121, a genome-scale metabolic model of Klebsiella variicola (strain At-22): 5 reactions and 9 genes.
The model assigns no subsystems; reactions are grouped by the KEGG pathway of their KEGG reaction, so a group may be only a fragment of its pathway. Arrows are two-way because the pipeline did not curate directions.

1. (3S)-3-hydroxyacyl-CoA hydro-lyase, EC 4.2.1.17
   H2O + 2,3-didehydroadipoyl-CoA <-> 3-hydroxyadipyl-CoA  (intracellular)
   Genes: Kvar_2893 or Kvar_1326 or Kvar_4892

2. (S)-3-hydroxyacyl-CoA:NAD+ oxidoreductase, EC 1.1.1.157, 1.1.1.35
   H(+) + NADH(2-) + 3-oxoadipyl-CoA(5-) <-> 3-hydroxyadipyl-CoA + NAD(+)  (intracellular)
   Genes: Kvar_2218 or Kvar_2891 or Kvar_1326 or Kvar_4892 or MetaCyc_GHXG_2262_MONOMER

3. cyclohexanol:NAD+ oxidoreductase, EC 1.1.1.1, 1.1.1.163, 1.1.1.243, 1.1.1.245, 1.1.1.90
   H(+) + NADH(2-) + cyclohexanone <-> cyclohexanol + NAD(+)  (intracellular)
   Genes: Kvar_2358

4. 6-oxohexanoate:NADP oxidoreductase, EC 1.2.1.4, 1.2.1.63
   H2O + NADP(+) + 6-oxohexanoate <-> 2 H(+) + adipate(2-) + NADPH  (intracellular)
   Genes: Kvar_4455

5. epsilon-Caprolactone lactonohydrolase, EC 3.1.1.-, 3.1.1.17
   H2O + hexano-6-lactone <-> H(+) + 6-hydroxyhexanoate  (intracellular)
   Genes: Kvar_0118

Subsystem: Caprolactam degradation